# Peptidoglycan biosynthesis - Pseudomonas aeruginosa YL84
KEGG pathway paeg00550
Organism: Pseudomonas aeruginosa YL84 (Prokaryotes > Bacteria > other Gammaproteobacteria > Pseudomonas)
Projected from a reference pathway through KEGG orthologs, so not all of it need apply to this organism.
Class: Metabolism > Glycan biosynthesis and metabolism

Peptidoglycan is a macromolecule made of long aminosugar strands cross-linked by short peptides. It forms the cell wall in bacteria surrounding the cytoplasmic membrane. The glycan strands are typically comprised of repeating N-acetylglucosamine (GlcNAc) and N-acetylmuramic acid (MurNAc) disaccharides. Each MurNAc is linked to a peptide of three to five amino acid residues. Disaccharide subunits are first assembled on the cytoplasmic side of the bacterial membrane on a polyisoprenoid anchor (lipid I and II). Polymerization of disaccharide subunits by transglycosylases and cross-linking of glycan strands by transpeptidases occur on the other side of the membrane. Bacterial cell wall biosynthesis inhibitors form a major class of antibiotics.

Reactions
- UDP-N-acetyl-alpha-D-glucosamine => UDP-N-acetyl-3-(1-carboxyvinyl)-D-glucosamine. Phosphoenolpyruvate + UDP-N-acetyl-alpha-D-glucosamine <=> UDP-N-acetyl-3-(1-carboxyvinyl)-D-glucosamine + Orthophosphate (R00660, EC 2.5.1.7). Catalysed by UDP-N-acetylglucosamine 1-carboxyvinyltransferase: AI22_09900.
- UDP-N-acetyl-3-(1-carboxyvinyl)-D-glucosamine => UDP-N-acetylmuramate. UDP-N-acetylmuramate + NAD+ <=> UDP-N-acetyl-3-(1-carboxyvinyl)-D-glucosamine + NADH + H+ (R03191, EC 1.3.1.98). Catalysed by UDP-N-acetylmuramate dehydrogenase: AI22_23360.
- UDP-N-acetylmuramate => UDP-N-acetylmuramoyl-L-alanine. ATP + UDP-N-acetylmuramate + L-Alanine <=> ADP + Orthophosphate + UDP-N-acetylmuramoyl-L-alanine (R03193, EC 6.3.2.8). Catalysed by UDP-N-acetylmuramate--alanine ligase: murC (AI22_10100).
- UDP-N-acetylmuramoyl-L-alanine => UDP-N-acetylmuramoyl-L-alanyl-D-glutamate. ATP + UDP-N-acetylmuramoyl-L-alanine + D-Glutamate <=> ADP + Orthophosphate + UDP-N-acetylmuramoyl-L-alanyl-D-glutamate (R02783, EC 6.3.2.9). Catalysed by UDP-N-acetylmuramoylalanine--D-glutamate ligase: murD (AI22_10085).
- UDP-N-acetylmuramoyl-L-alanyl-gamma-D-glutamyl-L-lysine + D-Alanyl-D-alanine => UDPMurNAc(oyl-L-Ala-D-gamma-Glu-L-Lys-D-Ala-D-Ala). ATP + UDP-N-acetylmuramoyl-L-alanyl-gamma-D-glutamyl-L-lysine + D-Alanyl-D-alanine <=> ADP + Orthophosphate + UDPMurNAc(oyl-L-Ala-D-gamma-Glu-L-Lys-D-Ala-D-Ala) (R04573, EC 6.3.2.10). Catalysed by UDP-N-acetylmuramoyl-tripeptide--D-alanyl-D-alanine ligase: AI22_10075.
- UDPMurNAc(oyl-L-Ala-D-gamma-Glu-L-Lys-D-Ala-D-Ala) + di-trans,poly-cis-Undecaprenyl phosphate => MurAc(oyl-L-Ala-D-gamma-Glu-L-Lys-D-Ala-D-Ala)-diphospho-undecaprenol. UDPMurNAc(oyl-L-Ala-D-gamma-Glu-L-Lys-D-Ala-D-Ala) + di-trans,poly-cis-Undecaprenyl phosphate <=> UMP + MurAc(oyl-L-Ala-D-gamma-Glu-L-Lys-D-Ala-D-Ala)-diphospho-undecaprenol (R05629, EC 2.7.8.13). Catalysed by phospho-N-acetylmuramoyl-pentapeptide-transferase: mraY (AI22_10080).
- MurAc(oyl-L-Ala-D-gamma-Glu-L-Lys-D-Ala-D-Ala)-diphospho-undecaprenol => Undecaprenyl-diphospho-N-acetylmuramoyl-(N-acetylglucosamine)-L-alanyl-gamma-D-glutamyl-L-lysyl-D-alanyl-D-alanine. MurAc(oyl-L-Ala-D-gamma-Glu-L-Lys-D-Ala-D-Ala)-diphospho-undecaprenol + UDP-N-acetyl-alpha-D-glucosamine <=> Undecaprenyl-diphospho-N-acetylmuramoyl-(N-acetylglucosamine)-L-alanyl-gamma-D-glutamyl-L-lysyl-D-alanyl-D-alanine + UDP (R05662, EC 2.4.1.227). Catalysed by UDP-N-acetylglucosamine--N-acetylmuramyl-(pentapeptide) pyrophosphoryl-undecaprenol N-acetylglucosamine transferase: AI22_10095.
- UDP-N-acetylmuramoyl-L-alanyl-D-glutamate => UDP-N-acetylmuramoyl-L-alanyl-gamma-D-glutamyl-meso-2,6-diaminopimelate. ATP + UDP-N-acetylmuramoyl-L-alanyl-D-glutamate + meso-2,6-Diaminoheptanedioate <=> ADP + Orthophosphate + UDP-N-acetylmuramoyl-L-alanyl-gamma-D-glutamyl-meso-2,6-diaminopimelate (R02788, EC 6.3.2.13). Catalysed by UDP-N-acetylmuramoyl-L-alanyl-D-glutamate--2,6-diaminopimelate ligase: AI22_10070.
- UDP-N-acetylmuramoyl-L-alanyl-gamma-D-glutamyl-meso-2,6-diaminopimelate + D-Alanyl-D-alanine => UDP-N-acetylmuramoyl-L-alanyl-D-glutamyl-6-carboxy-L-lysyl-D-alanyl-D-alanine. ATP + UDP-N-acetylmuramoyl-L-alanyl-gamma-D-glutamyl-meso-2,6-diaminopimelate + D-Alanyl-D-alanine <=> ADP + Orthophosphate + UDP-N-acetylmuramoyl-L-alanyl-D-glutamyl-6-carboxy-L-lysyl-D-alanyl-D-alanine (R04617, EC 6.3.2.10). Catalysed by UDP-N-acetylmuramoyl-tripeptide--D-alanyl-D-alanine ligase: AI22_10075.
- UDP-N-acetylmuramoyl-L-alanyl-D-glutamyl-6-carboxy-L-lysyl-D-alanyl-D-alanine + di-trans,poly-cis-Undecaprenyl phosphate => Undecaprenyl-diphospho-N-acetylmuramoyl-L-alanyl-D-glutamyl-meso-2,6-diaminopimeloyl-D-alanyl-D-alanine. UDP-N-acetylmuramoyl-L-alanyl-D-glutamyl-6-carboxy-L-lysyl-D-alanyl-D-alanine + di-trans,poly-cis-Undecaprenyl phosphate <=> UMP + Undecaprenyl-diphospho-N-acetylmuramoyl-L-alanyl-D-glutamyl-meso-2,6-diaminopimeloyl-D-alanyl-D-alanine (R05630, EC 2.7.8.13). Catalysed by phospho-N-acetylmuramoyl-pentapeptide-transferase: mraY.
- Undecaprenyl-diphospho-N-acetylmuramoyl-L-alanyl-D-glutamyl-meso-2,6-diaminopimeloyl-D-alanyl-D-alanine => Undecaprenyl-diphospho-N-acetylmuramoyl-(N-acetylglucosamine)-L-alanyl-D-glutamyl-meso-2,6-diaminopimeloyl-D-alanyl-D-alanine. Undecaprenyl-diphospho-N-acetylmuramoyl-L-alanyl-D-glutamyl-meso-2,6-diaminopimeloyl-D-alanyl-D-alanine + UDP-N-acetyl-alpha-D-glucosamine <=> Undecaprenyl-diphospho-N-acetylmuramoyl-(N-acetylglucosamine)-L-alanyl-D-glutamyl-meso-2,6-diaminopimeloyl-D-alanyl-D-alanine + UDP (R05032, EC 2.4.1.227). Catalysed by UDP-N-acetylglucosamine--N-acetylmuramyl-(pentapeptide) pyrophosphoryl-undecaprenol N-acetylglucosamine transferase: AI22_10095.
- UDP-N-acetyl-3-(1-carboxyvinyl)-D-glucosamine => UDP-N-acetylmuramate. UDP-N-acetylmuramate + NADP+ <=> UDP-N-acetyl-3-(1-carboxyvinyl)-D-glucosamine + NADPH + H+ (R03192, EC 1.3.1.98). Catalysed by UDP-N-acetylmuramate dehydrogenase: AI22_23360.
- D-Alanine <=> D-Alanyl-D-alanine. ATP + 2 D-Alanine <=> ADP + Orthophosphate + D-Alanyl-D-alanine (R01150, EC 6.3.2.4). Catalysed by D-alanine-D-alanine ligase: AI22_00095, AI22_10105.
- trans,trans-Farnesyl diphosphate => di-trans,poly-cis-Undecaprenyl diphosphate. trans,trans-Farnesyl diphosphate + 8 Isopentenyl diphosphate <=> di-trans,poly-cis-Undecaprenyl diphosphate + 8 Diphosphate (R06447, EC 2.5.1.31). Catalysed by undecaprenyl diphosphate synthase: AI22_26755.
- di-trans,poly-cis-Undecaprenyl diphosphate => di-trans,poly-cis-Undecaprenyl phosphate. di-trans,poly-cis-Undecaprenyl diphosphate + H2O <=> di-trans,poly-cis-Undecaprenyl phosphate + Orthophosphate (R05627, EC 3.6.1.27). Catalysed by undecaprenyl-diphosphatase: AI22_17865.

Other genes on the map
- AI22_01985: peptidoglycan transglycosylase [K03814; EC 2.4.99.28]
- AI22_06650: peptidase [K05366; EC 2.4.99.28, 3.4.16.4]
- AI22_08435: penicillin-binding protein 1B [K05365; EC 2.4.99.28, 3.4.16.4]
- AI22_10065: cell division protein [K03587; EC 3.4.16.4]
- AI22_10090: cell division protein FtsW [K03588; EC 2.4.99.28]
- AI22_19595: cell division protein [K03587; EC 3.4.16.4]
- AI22_23720: D-alanyl-D-alanine carboxypeptidase [K07259; EC 3.4.16.4, 3.4.21.-]
- AI22_28780: D-alanyl-D-alanine carboxypeptidase [K07258; EC 3.4.16.4]
- AI22_28795: rod shape-determining protein RodA [K05837; EC 2.4.99.28]
- AI22_28800: penicillin-binding protein 2 [K05515; EC 3.4.16.4]

Compounds on the reference map, across all species
UDP-N-acetyl-alpha-D-glucosamine; D-Alanine; trans,trans-Farnesyl diphosphate; UDP-N-acetylmuramoyl-L-alanyl-D-glutamate; D-Alanyl-D-alanine; UDP-N-acetylmuramate; UDP-N-acetylmuramoyl-L-alanine; di-trans,poly-cis-Undecaprenyl diphosphate; UDP-N-acetyl-3-(1-carboxyvinyl)-D-glucosamine; UDPMurNAc(oyl-L-Ala-D-gamma-Glu-L-Lys-D-Ala-D-Ala); MurAc(oyl-L-Ala-D-gamma-Glu-L-Lys-D-Ala-D-Ala)-diphospho-undecaprenol; UDP-N-acetylmuramoyl-L-alanyl-gamma-D-glutamyl-meso-2,6-diaminopimelate; UDP-N-acetylmuramoyl-L-alanyl-D-glutamyl-6-carboxy-L-lysyl-D-alanyl-D-alanine; UDP-N-acetylmuramoyl-L-alanyl-gamma-D-glutamyl-L-lysine; Undecaprenyl-diphospho-N-acetylmuramoyl-(N-acetylglucosamine)-L-alanyl-gamma-D-glutamyl-L-lysyl-D-alanyl-D-alanine; Undecaprenyl-diphospho-N-acetylmuramoyl-(N-acetylglucosamine)-L-alanyl-D-isoglutaminyl-L-lysyl-D-alanyl-D-alanine; Undecaprenyl-diphospho-N-acetylmuramoyl-(N-acetylglucosamine)-L-alanyl-D-isoglutaminyl-L-lysyl-(glycyl)5-D-alanyl-D-alanine; Crosslinked peptidoglycan; Undecaprenyl-diphospho-N-acetylmuramoyl-L-alanyl-D-glutamyl-meso-2,6-diaminopimeloyl-D-alanyl-D-alanine; Undecaprenyl-diphospho-N-acetylmuramoyl-(N-acetylglucosamine)-L-alanyl-D-glutamyl-meso-2,6-diaminopimeloyl-D-alanyl-D-alanine; Undecaprenyl-diphospho-N-acetylmuramoyl-(N-acetylglucosamine)-L-alanyl-D-isoglutaminyl-L-lysyl-(glycyl)-D-alanyl-D-alanine; Undecaprenyl-diphospho-N-acetylmuramoyl-(N-acetylglucosamine)-L-alanyl-D-isoglutaminyl-L-lysyl-(glycyl)3-D-alanyl-D-alanine; Undecaprenyl-diphospho-N-acetylmuramoyl-(N-acetylglucosamine)-L-alanyl-gamma-D-glutamyl-L-lysyl-(L-alanyl-L-alanyl)-D-alanyl-D-alanine; Undecaprenyl-diphospho-N-acetylmuramoyl-(N-acetylglucosamine)-L-alanyl-gamma-D-glutamyl-L-lysyl-(L-alanyl)-D-alanyl-D-alanine; di-trans,poly-cis-Undecaprenyl phosphate; di-trans,poly-cis-Undecaprenol; UDP-N-acetyl-alpha-D-muramoyl-L-alanyl-L-glutamate

Related pathways
- D-Amino acid metabolism; Amino sugar and nucleotide sugar metabolism; Terpenoid backbone biosynthesis
